A KEGG organism pathway
Organism: Streptococcus pyogenes MGAS9429 (serotype M12) (Prokaryotes > Bacteria > Bacilli > Streptococcus)
The steps and any description are KEGG's general ones. This genome's genes are matched to them by orthology.

Reactions:
  Glycine <=> L-Serine. 5,10-Methylenetetrahydrofolate + Glycine + H2O <=> Tetrahydrofolate + L-Serine (R00945, EC 2.1.2.1). Catalysed by glycine hydroxymethyltransferase: glyA (MGAS9429_Spy0984).
  L-Serine => Pyruvate. L-Serine <=> Pyruvate + Ammonia (R00220, EC 4.3.1.17). Catalysed by L-serine dehydratase: sdhB (MGAS9429_Spy1852), sdhA (MGAS9429_Spy1853).
  Dihydrolipoylprotein => Lipoylprotein. Dihydrolipoylprotein + NAD+ <=> Lipoylprotein + NADH + H+ (R03815, EC 1.8.1.4). Catalysed by dihydrolipoyl dehydrogenase: acoL (MGAS9429_Spy0869).
  L-Allothreonine => L-2-Amino-3-oxobutanoic acid. L-Allothreonine + NADP+ <=> L-2-Amino-3-oxobutanoic acid + NADPH + H+ (R10851, EC 1.1.1.381). Catalysed by 3-hydroxy acid dehydrogenase / malonic semialdehyde reductase: MGAS9429_Spy0970.
  D-Glycerate => 2-Phospho-D-glycerate. D-Glycerate + ATP <=> 2-Phospho-D-glycerate + ADP (R08572, EC 2.7.1.165). Catalysed by glycerate 2-kinase: MGAS9429_Spy1623.
  2-Phospho-D-glycerate <=> 3-Phospho-D-glycerate (R01518, EC 5.4.2.11). Catalysed by 2,3-bisphosphoglycerate-dependent phosphoglycerate mutase: gpmA (MGAS9429_Spy1212).

The pathway described above: Glycine, serine and threonine metabolism - Streptococcus pyogenes MGAS9429 (serotype M12)
KEGG pathway spk00260
Class: Metabolism > Amino acid metabolism
